Lactobacillus plantarum strain CIF17AN8 (Tjmoutinho/Lactobacillus): Reactions with no subsystem (part 1 of 2)
Organism: Lactiplantibacillus plantarum
285 reactions and 243 genes.

1. N-Acyl-L-aspartate amidohydrolase, EC 3.5.1.15
   H2O + N-Acyl-L-aspartate <=> L-Aspartate + Carboxylic acid  (cytosol)
   Genes: 1590_._347_._peg_._1584

2. aminopeptidase, EC 3.4.13.18
   H2O + gly-asp-L <=> Glycine + L-Aspartate  (cytosol)
   Genes: 1590_._347_._peg_._717 or 1590_._347_._peg_._87

3. Gly-Phe aminopeptidase, EC 3.4.11.2
   H2O + Gly-Phe <=> Glycine + L-Phenylalanine  (cytosol)
   Genes: 1590_._347_._peg_._717 or 1590_._347_._peg_._87

4. aminopeptidase, EC 3.4.13.18
   H2O + L-alanylglycine <=> Glycine + L-Alanine  (cytosol)
   Genes: 1590_._347_._peg_._717 or 1590_._347_._peg_._87

5. Gly-Try aminopeptidase, EC 3.4.11.2
   H2O + Gly-Tyr <=> Glycine + L-Tyrosine  (cytosol)
   Genes: 1590_._347_._peg_._717 or 1590_._347_._peg_._87

6. aminopeptidase, EC 3.4.13.18
   H2O + Gly-Gln <=> Glycine + L-Glutamine  (cytosol)
   Genes: 1590_._347_._peg_._717 or 1590_._347_._peg_._87

7. Gly-Cys aminopeptidase, EC 3.4.11.2
   H2O + Gly-Cys <=> Glycine + L-Cysteine  (cytosol)
   Genes: 1590_._347_._peg_._717 or 1590_._347_._peg_._87

8. methionyl aminopeptidase
   H2O + gly-glu-L <=> L-Glutamate + Glycine  (cytosol)
   Genes: 1590_._347_._peg_._717 or 1590_._347_._peg_._87

9. 10-Formyltetrahydrofolate:L-glutamate ligase (ADP-forming), EC 6.3.2.12, 6.3.2.17
   ATP + L-Glutamate + 10-Formyltetrahydrofolate => ADP + Phosphate + H+ + 10-Formyl-THF-L-glutamate  (cytosol)
   Genes: (1590_._347_._peg_._2402 or 1590_._347_._peg_._2576) and (1590_._347_._peg_._2402 or 1590_._347_._peg_._2576)

10. methionyl aminopeptidase
   H2O + ala-L-glu-L <=> L-Glutamate + L-Alanine  (cytosol)
   Genes: 1590_._347_._peg_._717 or 1590_._347_._peg_._87

11. 4-Hydroxy-L-glutamate:2-oxoglutarate aminotransferase, EC 2.6.1.23
   2-Oxoglutarate + 4-Hydroxy-L-glutamate <=> L-Glutamate + 4-Hydroxy-2-oxoglutarate  (cytosol)
   Genes: 1590_._347_._peg_._1533 or 1590_._347_._peg_._1534 or 1590_._347_._peg_._1629 or 1590_._347_._peg_._234 or 1590_._347_._peg_._236 or 1590_._347_._peg_._2840 or 1590_._347_._peg_._345

12. ATP:L-glutamate 1-phosphotransferase, EC 2.7.2.13
   ATP + L-Glutamate + H+ <=> ADP + L-Glutamyl 1-phosphate  (cytosol)
   Genes: 1590_._347_._peg_._1229

13. GramPositiveBiomass auto biomass
   41.2914 ATP + 0.00793966 NAD + 0.00793966 NADP + 0.00793966 CoA + 0.00793966 FAD + 0.00793966 Pyridoxal phosphate + 0.00793966 S-Adenosyl-L-methionine + 0.261005 L-Glutamate + 0.00793966 Heme + 0.00793966 Mn2+ + 0.409331 Glycine + 0.00793966 Zn2+ + 0.267561 L-Alanine + 0.0424026 GTP + 0.323695 L-Lysine + 0.148326 L-Aspartate + 0.00793966 GSH + 0.00793966 Sulfate + 0.193398 L-Arginine + 0.0261242 CTP + 0.261005 L-Glutamine + 0.216753 L-Serine + 0.00793966 TPP + 0.00793966 Cu2+ + 0.113498 L-Methionine + 0.0282247 UTP + 0.00793966 Ca2+ + 0.0544956 L-Tryptophan + 0.176189 L-Phenylalanine + 41.257 H+ + 0.11104 L-Tyrosine + 0.056954 L-Cysteine + 0.00793966 Tetrahydrofolate + 0.00793966 Cl- + 0.34746 L-Leucine + 0.0147462 dATP + 0.00793966 Putrescine + 0.0819482 L-Histidine + 0.161028 L-Proline + 0.148326 L-Asparagine + 0.00793966 Co2+ + 0.307716 L-Valine + 0.186842 L-Threonine + 0.00793966 Calomide + 0.00793966 10-Formyltetrahydrofolate + 0.00793966 K+ + 0.00793966 Riboflavin + 0.0121286 dGTP + 0.00793966 Mg + 0.00793966 Spermidine + 0.270429 L-Isoleucine + 0.00793966 5-Methyltetrahydrofolate + 0.0121286 dCTP + 0.0147462 TTP + 0.00793966 Siroheme + 0.00180606 Bactoprenyl diphosphate + 0.00793966 Fe2+ + 0.00793966 fe3 + 0.00180606 tcam + 0.00793966 ACP + 0.00793966 2-Demethylmenaquinone 8 + 0.00793966 Menaquinone 8 + 0.00858713 phosphatidylethanolamine dioctadecanoyl + 0.00858713 Phosphatidylglycerol dioctadecanoyl + 0.00793966 Ubiquinone-8 + 0.00180606 Peptidoglycan polymer (n subunits) + 0.00180606 glycerol teichoic acid (n=45), linked, unsubstituted + 0.00180606 glycerol teichoic acid (n=45), linked, D-ala substituted + 0.00180606 glycerol teichoic acid (n=45), linked, glucose substituted + 0.00858713 Diisoheptadecanoylphosphatidylethanolamine + 0.00858713 Dianteisoheptadecanoylphosphatidylethanolamine + 0.00858713 Diisoheptadecanoylphosphatidylglycerol + 0.00858713 Dianteisoheptadecanoylphosphatidylglycerol + 0.00180606 Stearoyllipoteichoic acid (n=24), linked, unsubstituted + 0.00180606 Isoheptadecanoyllipoteichoic acid (n=24), linked, unsubstituted + 0.00180606 Anteisoheptadecanoyllipoteichoic acid (n=24), linked, unsubstituted + 0.00180606 Stearoyllipoteichoic acid (n=24), linked, glucose substituted + 0.00180606 Isoheptadecanoyllipoteichoic acid (n=24), linked, glucose substituted + 0.00180606 Anteisoheptadecanoyllipoteichoic acid (n=24), linked, glucose substituted + 0.00180606 Stearoyllipoteichoic acid (n=24), linked, N-acetyl-D-glucosamine + 0.00180606 Isoheptadecanoyllipoteichoic acid (n=24), linked, N-acetyl-D-glucosamine + 0.00180606 Anteisoheptadecanoyllipoteichoic acid (n=24), linked, N-acetyl-D-glucosamine + 0.00180606 Stearoyllipoteichoic acid (n=24), linked, D-alanine substituted + 0.00180606 Isoheptadecanoyllipoteichoic acid (n=24), linked, D-alanine substituted + 0.00180606 Anteisoheptadecanoyllipoteichoic acid (n=24), linked, D-alanine substituted + 0.00858713 Stearoylcardiolipin (B. subtilis) + 0.00858713 Isoheptadecanoylcardiolipin (B. subtilis) + 0.00858713 Anteisoheptadecanoylcardiolipin (B. subtilis) + Protein biosynthesis + DNA replication + RNA transcription => 45.354 H2O + 41.257 ADP + 41.2491 Phosphate + 0.184896 PPi + 0.00793966 Dimethylbenzimidazole + 0.00793966 Cobinamide + Biomass + 0.00793966 apo-ACP + 0.00722423 Peptidoglycan polymer (n-1 subunits)  (cytosol)

14. Teichoic acid (glucose substituted) export, EC 3.6.3.40
   Prenol-45n teichoic acid-glucose substituted + Peptidoglycan polymer (n-1 subunits) <=> H+ + Undecaprenylphosphate + glycerol teichoic acid (n=45), linked, glucose substituted  (cytosol)
   Genes: 1590_._347_._peg_._631 and 1590_._347_._peg_._632

15. Teichoic acid (unsubstituted) export, EC 3.6.3.40
   Prenol-45n teichoic acid + Peptidoglycan polymer (n-1 subunits) <=> H+ + Undecaprenylphosphate + glycerol teichoic acid (n=45), linked, unsubstituted  (cytosol)
   Genes: 1590_._347_._peg_._631 and 1590_._347_._peg_._632

16. Teichoic acid (D-alanine substituted) export, EC 3.6.3.40
   Prenol-45n teichoic acid-alanine substituted + Peptidoglycan polymer (n-1 subunits) <=> H+ + Undecaprenylphosphate + glycerol teichoic acid (n=45), linked, D-ala substituted  (cytosol)
   Genes: 1590_._347_._peg_._631 and 1590_._347_._peg_._632

17. Peptidoglycan subunit synthesis
   Undecaprenyl-diphospho-N-acetylmuramoyl--N-acetylglucosamine-L-ala-D-glu-meso-2-6-diaminopimeloyl-D-ala-D-ala + Peptidoglycan polymer (n-1 subunits) <=> Bactoprenyl diphosphate + Peptidoglycan polymer (n subunits)  (cytosol)
   Genes: 1590_._347_._peg_._231 or 1590_._347_._peg_._355

18. methionyl aminopeptidase
   H2O + ala-L-Thr-L <=> L-Alanine + L-Threonine  (cytosol)
   Genes: 1590_._347_._peg_._717 or 1590_._347_._peg_._87

19. aminopeptidase, EC 3.4.13.18
   H2O + Ala-Gln <=> L-Alanine + L-Glutamine  (cytosol)
   Genes: 1590_._347_._peg_._717 or 1590_._347_._peg_._87

20. aminopeptidase, EC 3.4.13.18
   H2O + ala-L-asp-L <=> L-Alanine + L-Aspartate  (cytosol)
   Genes: 1590_._347_._peg_._717 or 1590_._347_._peg_._87

21. aminopeptidase, EC 3.4.13.18
   H2O + Ala-His <=> L-Alanine + L-Histidine  (cytosol)
   Genes: 1590_._347_._peg_._717 or 1590_._347_._peg_._87

22. methionyl aminopeptidase
   H2O + H+ + met-L-ala-L <=> L-Alanine + L-Methionine  (cytosol)
   Genes: 1590_._347_._peg_._717 or 1590_._347_._peg_._87

23. aminopeptidase, EC 3.4.13.18
   H2O + Gly-Met <=> Glycine + L-Methionine  (cytosol)
   Genes: 1590_._347_._peg_._717 or 1590_._347_._peg_._87

24. Gly-Leu aminopeptidase, EC 3.4.11.2
   H2O + Gly-Leu <=> Glycine + L-Leucine  (cytosol)
   Genes: 1590_._347_._peg_._717 or 1590_._347_._peg_._87

25. Glycodeoxycholate amidohydrolase, EC 3.5.1.24
   H2O + Glycodeoxycholate <=> Glycine + Deoxycholate  (cytosol)
   Genes: 1590_._347_._peg_._527

26. methionyl aminopeptidase
   H2O + gly-asn-L <=> Glycine + L-Asparagine  (cytosol)
   Genes: 1590_._347_._peg_._717 or 1590_._347_._peg_._87

27. Taurodeoxycholate amidohydrolase, EC 3.5.1.24
   H2O + Taurodeoxycholate <=> Taurine + Deoxycholate  (cytosol)
   Genes: 1590_._347_._peg_._527

28. L-Histidinol:NAD+ oxidoreductase, EC 1.1.1.23
   H2O + 2 NAD + L-Histidinol <=> 2 NADH + 3 H+ + L-Histidine  (cytosol)
   Genes: 1590_._347_._peg_._2167

29. thiazole phosphate synthesis
   ATP + L-Tyrosine + L-Cysteine + 1-deoxy-D-xylulose5-phosphate => H2O + CO2 + PPi + AMP + L-Alanine + 2 H+ + 4-Methyl-5--2-phosphoethyl-thiazole + 4-Hydroxy-benzylalcohol  (cytosol)
   Genes: 1590_._347_._peg_._1784

30. O-Succinyl-L-homoserine succinate-lyase (adding cysteine), EC 2.5.1.48
   Succinate + H+ + Cystathionine <=> L-Cysteine + O-Succinyl-L-homoserine  (cytosol)
   Genes: 1590_._347_._peg_._1568

31. O-Acylcarnitine acylhydrolase, EC 3.1.1.28
   H2O + O-Acylcarnitine <=> Carboxylic acid + H+ + Carnitine  (cytosol)
   Genes: 1590_._347_._peg_._1752

32. rxn07056, EC 3.5.1.1, 3.5.1.12, 3.5.1.19
   H2O + Amide <=> NH3 + Carboxylic acid  (cytosol)
   Genes: 1590_._347_._peg_._2178 or 1590_._347_._peg_._2347 or 1590_._347_._peg_._2880 or 1590_._347_._peg_._970

33. isohexadecanoyl-lipoteichoic acid synthesis (n=24), linked, unsubstituted, EC 2.7.8.12
   24 CDPglycerol + Diglucosyl-1,2 diisohexadecanoylglycerol <=> 24 CMP + 24 H+ + Isohexadecanoyllipoteichoic acid (n=24), linked, unsubstituted  (cytosol)
   Genes: 1590_._347_._peg_._706

34. isohexadecanoyl-lipoteichoic acid synthesis (n=24), unlinked, D-alanine substituted
   24 ATP + 24 D-Alanine + Isohexadecanoyllipoteichoic acid (n=24), linked, unsubstituted => 24 PPi + 24 AMP + 48 H+ + Isohexadecanoyllipoteichoic acid (n=24), linked, D-alanine substituted  (cytosol)
   Genes: 1590_._347_._peg_._539

35. isohexadecanoyl-lipoteichoic acid synthesis (n=24), linked, glucose substituted, EC 2.4.1.52
   24 UDP-glucose + Isohexadecanoyllipoteichoic acid (n=24), linked, unsubstituted <=> 24 UDP + Isohexadecanoyllipoteichoic acid (n=24), linked, glucose substituted  (cytosol)
   Genes: 1590_._347_._peg_._2793 or 1590_._347_._peg_._302 or 1590_._347_._peg_._303 or 1590_._347_._peg_._304

36. [Acyl-carrier-protein] acetyltransferase
   CoA + Myristoyl-ACP <=> Myristoyl-CoA + ACP  (cytosol)
   Genes: 1590_._347_._peg_._20

37. stearyl-ACP:[acyl-carrier-protein] transferase, EC 2.3.1.3
   CoA + H+ + Octodecanoyl-ACP <=> strcoa + ACP  (cytosol)
   Genes: 1590_._347_._peg_._20

38. 13-methyl-tetra-decanoyl-ACP:[acyl-carrier-protein] transferase, EC 2.3.1.0
   CoA + 2 H+ + 13-methyl-tetra-decanoyl-ACP <=> fa3coa + ACP  (cytosol)
   Genes: 1590_._347_._peg_._20

39. 2-methylbutanoyl-CoA:[acyl-carrier-protein] transferase, EC 2.3.1.0
   2-Methylbutyryl-CoA + ACP <=> CoA + H+ + 2-methylbutyryl-ACP  (cytosol)
   Genes: 1590_._347_._peg_._20

40. 4-methyl-3-oxo-hexanoyl-ACP:malonyl-[acyl-carrier-protein] C-acyltransferase (decarboxylating), EC 2.3.1.0
   Malonyl-acyl-carrierprotein- + 2-methylbutyryl-ACP => CO2 + ACP + 4-methyl-3-oxo-hexanoyl-ACP  (cytosol)
   Genes: (1590_._347_._peg_._1106 or 1590_._347_._peg_._22) and 1590_._347_._peg_._18

41. 2-methylpropionyl-CoA:[acyl-carrier-protein] transferase, EC 2.3.1.0
   Isobutyryl-CoA + ACP <=> CoA + H+ + isobutyryl-ACP  (cytosol)
   Genes: 1590_._347_._peg_._20

42. 2-methylpropionyl-ACP:malonyl-[acyl-carrier-protein] C-acyltransferase (decarboxylating), EC 2.3.1.0
   Malonyl-acyl-carrierprotein- + isobutyryl-ACP => CO2 + ACP + 4-methyl-3-oxo-pentanoyl-ACP  (cytosol)
   Genes: (1590_._347_._peg_._1106 or 1590_._347_._peg_._22) and 1590_._347_._peg_._18

43. 14-methyl-hexa-decanoyl-ACP:[acyl-carrier-protein] transferase, EC 2.3.1.0
   CoA + 2 H+ + 14-methyl-hexa-decanoyl-ACP <=> fa12coa + ACP  (cytosol)
   Genes: 1590_._347_._peg_._20

44. anteisoheptadecanoyl-glycerol-3-phosphate O-acyltransferase, EC 2.3.1.15
   Glycerol-3-phosphate + fa12coa => CoA + 1-anteisoheptadecanoyl-sn-glycerol 3-phosphate  (cytosol)

45. anteisoheptadecanoyl-1-acylglycerol-3-phosphate O-acyltransferase, EC 2.3.1.51
   fa12coa + 1-anteisoheptadecanoyl-sn-glycerol 3-phosphate => CoA + H+ + 1,2-dianteisoheptadecanoyl-sn-glycerol 3-phosphate  (cytosol)

46. anteisoheptadecanoyl-phosphatidate cytidylyltransferase, EC 2.7.7.41
   CTP + 1,2-dianteisoheptadecanoyl-sn-glycerol 3-phosphate <=> PPi + H+ + CDP-1,2-dianteisoheptadecanoylglycerol  (cytosol)
   Genes: 1590_._347_._peg_._569

47. anteisoheptadecanoyl-CDPdiacylglycerol:sn-glycerol-3-phosphate 3-phosphatidyltransferase, EC 2.7.8.5
   Glycerol-3-phosphate + CDP-1,2-dianteisoheptadecanoylglycerol <=> CMP + Dianteisoheptadecanoylphosphatidylglycerophosphate  (cytosol)
   Genes: 1590_._347_._peg_._2417

48. anteisoheptadecanoyl-Phosphatidylglycerophosphate phosphohydrolase, EC 3.1.3.27
   H2O + Dianteisoheptadecanoylphosphatidylglycerophosphate => Phosphate + H+ + Dianteisoheptadecanoylphosphatidylglycerol  (cytosol)

49. anteisoheptadecanoyl-cardiolipin synthase
   2 Dianteisoheptadecanoylphosphatidylglycerol => Glycerol + Anteisoheptadecanoylcardiolipin (B. subtilis)  (cytosol)

50. Glycerophosphodiester phosphodiesterase (Glycerophosphoglycerol), EC 3.1.4.46
   H2O + Glycerophosphoglycerol <=> H+ + Glycerol-3-phosphate + Glycerol  (cytosol)
   Genes: 1590_._347_._peg_._105 or 1590_._347_._peg_._288 or 1590_._347_._peg_._2926 or 1590_._347_._peg_._3009

51. isopentadecanoyl-CDPdiacylglycerol:sn-glycerol-3-phosphate 3-phosphatidyltransferase, EC 2.7.8.5
   Glycerol-3-phosphate + CDP-1,2-diisopentadecanoylglycerol <=> CMP + Diisopentadecanoylphosphatidylglycerophosphate  (cytosol)
   Genes: 1590_._347_._peg_._2417

52. anteisopentadecanoyl-CDPdiacylglycerol:sn-glycerol-3-phosphate 3-phosphatidyltransferase, EC 2.7.8.5
   Glycerol-3-phosphate + CDP-1,2-dianteisopentadecanoylglycerol <=> CMP + Dianteisopentadecanoylphosphatidylglycerophosphate  (cytosol)
   Genes: 1590_._347_._peg_._2417

53. Phosphatidylglycerol synthase (n-C16:0), EC 2.7.8.5
   Glycerol-3-phosphate + CDP-1,2-dihexadecanoylglycerol <=> CMP + Phosphatidylglycerophosphate dihexadecanoyl  (cytosol)
   Genes: 1590_._347_._peg_._2417

54. Phosphatidylglycerol synthase (n-C18:1), EC 2.7.8.5
   Glycerol-3-phosphate + CDP-1,2-dioctadec-11-enoylglycerol <=> CMP + Phosphatidylglycerophosphate dioctadec-11-enoyl  (cytosol)
   Genes: 1590_._347_._peg_._2417

55. isohexadecanoyl-CDPdiacylglycerol:sn-glycerol-3-phosphate 3-phosphatidyltransferase, EC 2.7.8.5
   Glycerol-3-phosphate + CDP-1,2-diisohexadecanoylglycerol <=> CMP + Diisohexadecanoylphosphatidylglycerophosphate  (cytosol)
   Genes: 1590_._347_._peg_._2417

56. Phosphatidylglycerol synthase (n-C18:0), EC 2.7.8.5
   Glycerol-3-phosphate + CDP-1,2-dioctadecanoylglycerol <=> CMP + Phosphatidylglycerophosphate dioctadecanoyl  (cytosol)
   Genes: 1590_._347_._peg_._2417

57. Phosphatidylglycerol synthase (n-C14:1), EC 2.7.8.5
   Glycerol-3-phosphate + CDP-1,2-ditetradec-7-enoylglycerol <=> CMP + Phosphatidylglycerophosphate ditetradec-7-enoyl  (cytosol)
   Genes: 1590_._347_._peg_._2417

58. Phosphatidylglycerol synthase (n-C14:0), EC 2.7.8.5
   Glycerol-3-phosphate + CDP-1,2-ditetradecanoylglycerol <=> CMP + Phosphatidylglycerophosphate ditetradecanoyl  (cytosol)
   Genes: 1590_._347_._peg_._2417

59. isoheptadecanoyl-CDPdiacylglycerol:sn-glycerol-3-phosphate 3-phosphatidyltransferase, EC 2.7.8.5
   Glycerol-3-phosphate + CDP-1,2-diisoheptadecanoylglycerol <=> CMP + Diisoheptadecanoylphosphatidylglycerophosphate  (cytosol)
   Genes: 1590_._347_._peg_._2417

60. isoheptadecanoyl-Phosphatidylglycerophosphate phosphohydrolase, EC 3.1.3.27
   H2O + Diisoheptadecanoylphosphatidylglycerophosphate => Phosphate + H+ + Diisoheptadecanoylphosphatidylglycerol  (cytosol)

61. isoheptadecanoyl-cardiolipin synthase
   2 Diisoheptadecanoylphosphatidylglycerol => Glycerol + Isoheptadecanoylcardiolipin (B. subtilis)  (cytosol)

62. isotetradecanoyl-CDPdiacylglycerol:sn-glycerol-3-phosphate 3-phosphatidyltransferase, EC 2.7.8.5
   Glycerol-3-phosphate + CDP-1,2-diisotetradecanoylglycerol <=> CMP + Diisotetradecanoylphosphatidylglycerophosphate  (cytosol)
   Genes: 1590_._347_._peg_._2417

63. Phosphatidylglycerol synthase (n-C12:0), EC 2.7.8.5
   Glycerol-3-phosphate + CDP-1,2-didodecanoylglycerol <=> CMP + Phosphatidylglycerophosphate didodecanoyl  (cytosol)
   Genes: 1590_._347_._peg_._2417

64. Phosphatidylglycerol synthase (n-C16:1), EC 2.7.8.5
   Glycerol-3-phosphate + CDP-1,2-dihexadec-9-enoylglycerol <=> CMP + Phosphatidylglycerophosphate dihexadec-9-enoyl  (cytosol)
   Genes: 1590_._347_._peg_._2417

65. isoheptadecanoyl-glycerol-3-phosphate O-acyltransferase, EC 2.3.1.15
   Glycerol-3-phosphate + fa11coa => CoA + 1-isoheptadecanoyl-sn-glycerol 3-phosphate  (cytosol)

66. isoheptadecanoyl-1-acylglycerol-3-phosphate O-acyltransferase, EC 2.3.1.51
   fa11coa + 1-isoheptadecanoyl-sn-glycerol 3-phosphate => CoA + H+ + 1,2-diisoheptadecanoyl-sn-glycerol 3-phosphate  (cytosol)

67. isoheptadecanoyl-phosphatidate cytidylyltransferase, EC 2.7.7.41
   CTP + 1,2-diisoheptadecanoyl-sn-glycerol 3-phosphate <=> PPi + H+ + CDP-1,2-diisoheptadecanoylglycerol  (cytosol)
   Genes: 1590_._347_._peg_._569

68. isoheptadecanoyl-CDPdiacylglycerol-serine O-phosphatidyltransferase, EC 2.7.8.8
   L-Serine + CDP-1,2-diisoheptadecanoylglycerol => CMP + 2 H+ + Diisoheptadecanoylphosphatidylserine  (cytosol)

69. isoheptadecanoyl-phosphatidylserine decarboxylase, EC 4.1.1.65
   2 H+ + Diisoheptadecanoylphosphatidylserine => CO2 + Diisoheptadecanoylphosphatidylethanolamine  (cytosol)

70. isoheptadecanoyl-Diacylglycerol kinase, EC 2.7.1.107
   ADP + 1,2-diisoheptadecanoyl-sn-glycerol 3-phosphate => ATP + 1,2-Diisoheptadecanoyl-sn-glycerol  (cytosol)

71. isoheptadecanoyl-UDP-glucosyltransferase (monoglucosyl)
   UDP-glucose + 1,2-Diisoheptadecanoyl-sn-glycerol => UDP + Monoglucosyl-1,2 diisoheptadecanoylglycerol  (cytosol)

72. isoheptadecanoyl-UDP-glucosyltransferase (diglucosyl)
   UDP-glucose + Monoglucosyl-1,2 diisoheptadecanoylglycerol => UDP + Diglucosyl-1,2 diisoheptadecanoylglycerol  (cytosol)

73. isoheptadecanoyl-lipoteichoic acid synthesis (n=24), linked, unsubstituted, EC 2.7.8.12
   24 CDPglycerol + Diglucosyl-1,2 diisoheptadecanoylglycerol <=> 24 CMP + 24 H+ + Isoheptadecanoyllipoteichoic acid (n=24), linked, unsubstituted  (cytosol)
   Genes: 1590_._347_._peg_._706

74. isoheptadecanoyl-lipoteichoic acid synthesis (n=24), linked, glucose substituted, EC 2.4.1.52
   24 UDP-glucose + Isoheptadecanoyllipoteichoic acid (n=24), linked, unsubstituted <=> 24 UDP + Isoheptadecanoyllipoteichoic acid (n=24), linked, glucose substituted  (cytosol)
   Genes: 1590_._347_._peg_._2793 or 1590_._347_._peg_._302 or 1590_._347_._peg_._303 or 1590_._347_._peg_._304

75. isoheptadecanoyl-lipoteichoic acid synthesis (n=24), unlinked, D-alanine substituted
   24 ATP + 24 D-Alanine + Isoheptadecanoyllipoteichoic acid (n=24), linked, unsubstituted => 24 PPi + 24 AMP + 48 H+ + Isoheptadecanoyllipoteichoic acid (n=24), linked, D-alanine substituted  (cytosol)
   Genes: 1590_._347_._peg_._539

76. isoheptadecanoyl-lipoteichoic acid synthesis (n=24), linked, N-acetylglucosamine substituted, EC 2.7.8.-
   24 UDP-N-acetylglucosamine + Isoheptadecanoyllipoteichoic acid (n=24), linked, unsubstituted => 24 UDP + Isoheptadecanoyllipoteichoic acid (n=24), linked, N-acetyl-D-glucosamine  (cytosol)

77. Lysophospholipase L2 (2-acylglycerophosphotidate, n-C18:0), EC 3.1.1.5
   2 H+ + Glycerol-3-phosphate + ocdca => H2O + 2-octadecanoyl-sn-glycerol 3-phosphate  (cytosol)

78. Phospholipase A1 (phosphatidate, n-C18:0) (periplasm), EC 3.1.1.32
   H+ + ocdca + 2-octadecanoyl-sn-glycerol 3-phosphate => H2O + 1,2-dioctadecanoyl-sn-glycerol 3-phosphate  (cytosol)

79. CDP-diacylglycerol synthetase (n-C18:0), EC 2.7.7.41
   CTP + 1,2-dioctadecanoyl-sn-glycerol 3-phosphate <=> PPi + H+ + CDP-1,2-dioctadecanoylglycerol  (cytosol)
   Genes: 1590_._347_._peg_._569

80. Phosphatidate phosphatase (n-C18:0), EC 3.1.3.4
   H2O + 1,2-dioctadecanoyl-sn-glycerol 3-phosphate => Phosphate + H+ + 1,2-Diacyl-sn-glycerol dioctadecanoyl  (cytosol)

81. stearoyl-UDP-glucosyltransferase (monoglucosyl)
   UDP-glucose + 1,2-Diacyl-sn-glycerol dioctadecanoyl => UDP + Monoglucosyl-1,2 distearoylglycerol  (cytosol)

82. stearoyl-UDP-glucosyltransferase (diglucosyl)
   UDP-glucose + Monoglucosyl-1,2 distearoylglycerol => UDP + Diglucosyl-1,2 distearoylglycerol  (cytosol)

83. stearoyl-lipoteichoic acid synthesis (n=24), linked, unsubstituted, EC 2.7.8.12
   24 CDPglycerol + Diglucosyl-1,2 distearoylglycerol <=> 24 CMP + 24 H+ + Stearoyllipoteichoic acid (n=24), linked, unsubstituted  (cytosol)
   Genes: 1590_._347_._peg_._706

84. stearoyl-lipoteichoic acid synthesis (n=24), linked, glucose substituted, EC 2.4.1.52
   24 UDP-glucose + Stearoyllipoteichoic acid (n=24), linked, unsubstituted <=> 24 UDP + Stearoyllipoteichoic acid (n=24), linked, glucose substituted  (cytosol)
   Genes: 1590_._347_._peg_._2793 or 1590_._347_._peg_._302 or 1590_._347_._peg_._303 or 1590_._347_._peg_._304

85. stearoyl-lipoteichoic acid synthesis (n=24), unlinked, D-alanine substituted
   24 ATP + 24 D-Alanine + Stearoyllipoteichoic acid (n=24), linked, unsubstituted => 24 PPi + 24 AMP + 48 H+ + Stearoyllipoteichoic acid (n=24), linked, D-alanine substituted  (cytosol)
   Genes: 1590_._347_._peg_._539

86. stearoyl-lipoteichoic acid synthesis (n=24), linked, N-acetylglucosamine substituted, EC 2.7.8.-
   24 UDP-N-acetylglucosamine + Stearoyllipoteichoic acid (n=24), linked, unsubstituted => 24 UDP + Stearoyllipoteichoic acid (n=24), linked, N-acetyl-D-glucosamine  (cytosol)

87. anteisoheptadecanoyl-CDPdiacylglycerol-serine O-phosphatidyltransferase, EC 2.7.8.8
   L-Serine + CDP-1,2-dianteisoheptadecanoylglycerol => CMP + 2 H+ + Dianteisoheptadecanoylphosphatidylserine  (cytosol)

88. anteisoheptadecanoyl-phosphatidylserine decarboxylase, EC 4.1.1.65
   2 H+ + Dianteisoheptadecanoylphosphatidylserine => CO2 + Dianteisoheptadecanoylphosphatidylethanolamine  (cytosol)

89. anteisoheptadecanoyl-phosphatidic acid phosphatase, EC 3.1.3.4
   H2O + 1,2-dianteisoheptadecanoyl-sn-glycerol 3-phosphate => Phosphate + H+ + 1,2-Dianteisoheptadecanoyl-sn-glycerol  (cytosol)

90. anteisoheptadecanoyl-UDP-glucosyltransferase (monoglucosyl)
   UDP-glucose + 1,2-Dianteisoheptadecanoyl-sn-glycerol => UDP + Monoglucosyl-1,2 dianteisoheptadecanoylglycerol  (cytosol)

91. anteisoheptadecanoyl-UDP-glucosyltransferase (diglucosyl)
   UDP-glucose + Monoglucosyl-1,2 dianteisoheptadecanoylglycerol => UDP + Diglucosyl-1,2 dianteisoheptadecanoylglycerol  (cytosol)

92. anteisoheptadecanoyl-lipoteichoic acid synthesis (n=24), linked, unsubstituted, EC 2.7.8.12
   24 CDPglycerol + Diglucosyl-1,2 dianteisoheptadecanoylglycerol <=> 24 CMP + 24 H+ + Anteisoheptadecanoyllipoteichoic acid (n=24), linked, unsubstituted  (cytosol)
   Genes: 1590_._347_._peg_._706

93. anteisoheptadecanoyl-lipoteichoic acid synthesis (n=24), linked, glucose substituted, EC 2.4.1.52
   24 UDP-glucose + Anteisoheptadecanoyllipoteichoic acid (n=24), linked, unsubstituted <=> 24 UDP + Anteisoheptadecanoyllipoteichoic acid (n=24), linked, glucose substituted  (cytosol)
   Genes: 1590_._347_._peg_._2793 or 1590_._347_._peg_._302 or 1590_._347_._peg_._303 or 1590_._347_._peg_._304

94. anteisoheptadecanoyl-lipoteichoic acid synthesis (n=24), unlinked, D-alanine substituted
   24 ATP + 24 D-Alanine + Anteisoheptadecanoyllipoteichoic acid (n=24), linked, unsubstituted => 24 PPi + 24 AMP + 48 H+ + Anteisoheptadecanoyllipoteichoic acid (n=24), linked, D-alanine substituted  (cytosol)
   Genes: 1590_._347_._peg_._539

95. anteisoheptadecanoyl-lipoteichoic acid synthesis (n=24), linked, N-acetylglucosamine substituted, EC 2.7.8.-
   24 UDP-N-acetylglucosamine + Anteisoheptadecanoyllipoteichoic acid (n=24), linked, unsubstituted => 24 UDP + Anteisoheptadecanoyllipoteichoic acid (n=24), linked, N-acetyl-D-glucosamine  (cytosol)

96. 12-methyl-tetra-decanoyl-ACP:[acyl-carrier-protein] transferase, EC 2.3.1.0
   CoA + 2 H+ + 12-methyl-tetra-decanoyl-ACP <=> fa4coa + ACP  (cytosol)
   Genes: 1590_._347_._peg_._20

97. 12-methyl-tridecanoyl-ACP:[acyl-carrier-protein] transferase, EC 2.3.1.0
   CoA + 2 H+ + 12-methyl-tridecanoyl-ACP <=> fa1coa + ACP  (cytosol)
   Genes: 1590_._347_._peg_._20

98. 15-methyl-hexa-decanoyl-ACP:[acyl-carrier-protein] transferase, EC 2.3.1.0
   CoA + 2 H+ + 15-methyl-hexa-decanoyl-ACP <=> fa11coa + ACP  (cytosol)
   Genes: 1590_._347_._peg_._20

99. 14-methyl-pentadecanoyl-ACP:[acyl-carrier-protein] transferase, EC 2.3.1.0
   CoA + 2 H+ + 14-methyl-pentadecanoyl-ACP <=> fa6coa + ACP  (cytosol)
   Genes: 1590_._347_._peg_._20

100. 3-methylbutanoyl-CoA:[acyl-carrier-protein] transferase, EC 2.3.1.0
   Isovaleryl-CoA + ACP <=> CoA + H+ + isovaleryl-ACP  (cytosol)
   Genes: 1590_._347_._peg_._20

101. 3-methylbutanoyl-ACP:malonyl-[acyl-carrier-protein] C-acyltransferase (decarboxylating), EC 2.3.1.0
   Malonyl-acyl-carrierprotein- + isovaleryl-ACP => CO2 + ACP + 5-methyl-3-oxo-hexanoyl-ACP  (cytosol)
   Genes: (1590_._347_._peg_._1106 or 1590_._347_._peg_._22) and 1590_._347_._peg_._18

102. 5-methyl-3-oxo-hexanoyl-ACP:NADP+ oxidoreductase, EC 1.1.1.0
   NADPH + H+ + 5-methyl-3-oxo-hexanoyl-ACP => NADP + 5-methyl-3-hydroxy-hexanoyl-ACP  (cytosol)

103. 5-methyl-3-hydroxy-hexanoyl-ACP hydro-lyase, EC 4.2.1.0
   5-methyl-3-hydroxy-hexanoyl-ACP => H2O + 5-methyl-trans-hex-2-enoyl-ACP  (cytosol)

104. 5-methyl-trans-hex-2-enoyl-ACP:NAD+ oxidoreductase (A-specific), EC 1.3.1.0
   NADH + H+ + 5-methyl-trans-hex-2-enoyl-ACP => NAD + 5-methyl-hexanoyl-ACP  (cytosol)
   Genes: 1590_._347_._peg_._12

105. 5-methyl-hexanoyl-ACP:malonyl-[acyl-carrier-protein] C-acyltransferase (decarboxylating), EC 2.3.1.0
   Malonyl-acyl-carrierprotein- + 5-methyl-hexanoyl-ACP => CO2 + ACP + 7-methyl-3-oxo-octanoyl-ACP  (cytosol)
   Genes: (1590_._347_._peg_._1106 or 1590_._347_._peg_._22) and 1590_._347_._peg_._18

106. 7-methyl-3-oxo-octanoyl-ACP:NADP+ oxidoreductase, EC 1.1.1.0
   NADPH + H+ + 7-methyl-3-oxo-octanoyl-ACP => NADP + 7-methyl-3-hydroxy-octanoyl-ACP  (cytosol)

107. 7-methyl-3-hydroxy-octanoyl-ACP hydro-lyase, EC 4.2.1.0
   7-methyl-3-hydroxy-octanoyl-ACP => H2O + 7-methyl-trans-oct-2-enoyl-ACP  (cytosol)

108. 7-methyl-trans-oct-2-enoyl-ACP:NAD+ oxidoreductase (A-specific), EC 1.3.1.0
   NADH + H+ + 7-methyl-trans-oct-2-enoyl-ACP => NAD + 7-methyl-octanoyl-ACP  (cytosol)
   Genes: 1590_._347_._peg_._12

109. 7-methyl-octanoyl-ACP:malonyl-[acyl-carrier-protein] C-acyltransferase (decarboxylating), EC 2.3.1.0
   Malonyl-acyl-carrierprotein- + 7-methyl-octanoyl-ACP => CO2 + ACP + 9-methyl-3-oxo-decanoyl-ACP  (cytosol)
   Genes: (1590_._347_._peg_._1106 or 1590_._347_._peg_._22) and 1590_._347_._peg_._18

110. 9-methyl-3-oxo-decanoyl-ACP:NADP+ oxidoreductase, EC 1.1.1.0
   NADPH + H+ + 9-methyl-3-oxo-decanoyl-ACP => NADP + 9-methyl-3-hydroxy-decanoyl-ACP  (cytosol)

111. 9-methyl-3-hydroxy-decanoyl-ACP hydro-lyase, EC 4.2.1.0
   9-methyl-3-hydroxy-decanoyl-ACP => H2O + 9-methyl-trans-dec-2-enoyl-ACP  (cytosol)

112. 9-methyl-trans-dec-2-enoyl-ACP:NAD+ oxidoreductase (A-specific), EC 1.3.1.0
   NADH + H+ + 9-methyl-trans-dec-2-enoyl-ACP => NAD + 9-methyl-decanoyl-ACP  (cytosol)
   Genes: 1590_._347_._peg_._12

113. 9-methyl-decanoyl-ACP:malonyl-[acyl-carrier-protein] C-acyltransferase (decarboxylating), EC 2.3.1.0
   Malonyl-acyl-carrierprotein- + 9-methyl-decanoyl-ACP => CO2 + ACP + 11-methyl-3-oxo-dodecanoyl-ACP  (cytosol)
   Genes: (1590_._347_._peg_._1106 or 1590_._347_._peg_._22) and 1590_._347_._peg_._18

114. 11-methyl-3-oxo-dodecanoyl-ACP:NADP+ oxidoreductase, EC 1.1.1.0
   NADPH + H+ + 11-methyl-3-oxo-dodecanoyl-ACP => NADP + 11-methyl-3-hydroxy-dodecanoyl-ACP  (cytosol)

115. 11-methyl-3-hydroxy-dodecanoyl-ACP hydro-lyase, EC 4.2.1.0
   11-methyl-3-hydroxy-dodecanoyl-ACP => H2O + 11-methyl-trans-dodec-2-enoyl-ACP  (cytosol)

116. 11-methyl-trans-dodec-2-enoyl-ACP:NAD+ oxidoreductase (A-specific), EC 1.3.1.0
   NADH + H+ + 11-methyl-trans-dodec-2-enoyl-ACP => NAD + 11-methyl-dodecanoyl-ACP  (cytosol)
   Genes: 1590_._347_._peg_._12

117. 11-methyl-dodecanoyl-ACP:malonyl-[acyl-carrier-protein] C-acyltransferase (decarboxylating), EC 2.3.1.0
   Malonyl-acyl-carrierprotein- + 11-methyl-dodecanoyl-ACP => CO2 + ACP + 13-methyl-3-oxo-tetra-decanoyl-ACP  (cytosol)
   Genes: (1590_._347_._peg_._1106 or 1590_._347_._peg_._22) and 1590_._347_._peg_._18

118. 13-methyl-3-oxo-tetra-decanoyl-ACP:NADP+ oxidoreductase, EC 1.1.1.0
   NADPH + H+ + 13-methyl-3-oxo-tetra-decanoyl-ACP => NADP + 13-methyl-3-hydroxy-tetra-decanoyl-ACP  (cytosol)

119. 13-methyl-3-hydroxy-tetra-decanoyl-ACP hydro-lyase, EC 4.2.1.0
   13-methyl-3-hydroxy-tetra-decanoyl-ACP => H2O + 13-methyl-trans-tetra-dec-2-enoyl-ACP  (cytosol)

120. 13-methyl-trans-tetra-dec-2-enoyl-ACP:NAD+ oxidoreductase (A-specific), EC 1.3.1.0
   NADH + H+ + 13-methyl-trans-tetra-dec-2-enoyl-ACP => NAD + 13-methyl-tetra-decanoyl-ACP  (cytosol)
   Genes: 1590_._347_._peg_._12

121. 13-methyl-tetra-decanoyl-ACP:malonyl-[acyl-carrier-protein] C-acyltransferase (decarboxylating), EC 2.3.1.0
   Malonyl-acyl-carrierprotein- + 13-methyl-tetra-decanoyl-ACP => CO2 + ACP + 15-methyl-3-oxo-hexa-decanoyl-ACP  (cytosol)
   Genes: (1590_._347_._peg_._1106 or 1590_._347_._peg_._22) and 1590_._347_._peg_._18

122. 15-methyl-3-oxo-hexa-decanoyl-ACP:NADP+ oxidoreductase, EC 1.1.1.0
   NADPH + H+ + 15-methyl-3-oxo-hexa-decanoyl-ACP => NADP + 15-methyl-3-hydroxy-hexa-decanoyl-ACP  (cytosol)

123. 15-methyl-3-hydroxy-hexa-decanoyl-ACP hydro-lyase, EC 4.2.1.0
   15-methyl-3-hydroxy-hexa-decanoyl-ACP => H2O + 15-methyl-trans-hexa-dec-2-enoyl-ACP  (cytosol)

124. 15-methyl-trans-hexa-dec-2-enoyl-ACP:NAD+ oxidoreductase (A-specific), EC 1.3.1.0
   NADH + H+ + 15-methyl-trans-hexa-dec-2-enoyl-ACP => NAD + 15-methyl-hexa-decanoyl-ACP  (cytosol)
   Genes: 1590_._347_._peg_._12

125. 4-methyl-3-oxo-hexanoyl-ACP:NADP+ oxidoreductase, EC 1.1.1.0
   NADPH + H+ + 4-methyl-3-oxo-hexanoyl-ACP => NADP + 4-methyl-3-hydroxy-hexanoyl-ACP  (cytosol)

126. 4-methyl-3-hydroxy-hexanoyl-ACP hydro-lyase, EC 4.2.1.0
   4-methyl-3-hydroxy-hexanoyl-ACP => H2O + 4-methyl-trans-hex-2-enoyl-ACP  (cytosol)

127. 4-methyl-trans-hex-2-enoyl-ACP:NAD+ oxidoreductase (A-specific), EC 1.3.1.0
   NADH + H+ + 4-methyl-trans-hex-2-enoyl-ACP => NAD + 4-methyl-hexanoyl-ACP  (cytosol)
   Genes: 1590_._347_._peg_._12

128. 4-methyl-hexanoyl-ACP:malonyl-[acyl-carrier-protein] C-acyltransferase (decarboxylating), EC 2.3.1.0
   Malonyl-acyl-carrierprotein- + 4-methyl-hexanoyl-ACP => CO2 + ACP + 6-methyl-3-oxo-octanoyl-ACP  (cytosol)
   Genes: (1590_._347_._peg_._1106 or 1590_._347_._peg_._22) and 1590_._347_._peg_._18

129. 6-methyl-3-oxo-octanoyl-ACP:NADP+ oxidoreductase, EC 1.1.1.0
   NADPH + H+ + 6-methyl-3-oxo-octanoyl-ACP => NADP + 6-methyl-3-hydroxy-octanoyl-ACP  (cytosol)

130. 6-methyl-3-hydroxy-octanoyl-ACP hydro-lyase, EC 4.2.1.0
   6-methyl-3-hydroxy-octanoyl-ACP => H2O + 6-methyl-trans-oct-2-enoyl-ACP  (cytosol)

131. 6-methyl-trans-oct-2-enoyl-ACP:NAD+ oxidoreductase (A-specific), EC 1.3.1.0
   NADH + H+ + 6-methyl-trans-oct-2-enoyl-ACP => NAD + 6-methyl-octanoyl-ACP  (cytosol)
   Genes: 1590_._347_._peg_._12

132. 6-methyl-octanoyl-ACP:malonyl-[acyl-carrier-protein] C-acyltransferase (decarboxylating), EC 2.3.1.0
   Malonyl-acyl-carrierprotein- + 6-methyl-octanoyl-ACP => CO2 + ACP + 8-methyl-3-oxo-decanoyl-ACP  (cytosol)
   Genes: (1590_._347_._peg_._1106 or 1590_._347_._peg_._22) and 1590_._347_._peg_._18

133. 8-methyl-3-oxo-decanoyl-ACP:NADP+ oxidoreductase, EC 1.1.1.0
   NADPH + H+ + 8-methyl-3-oxo-decanoyl-ACP => NADP + 8-methyl-3-hydroxy-decanoyl-ACP  (cytosol)

134. 8-methyl-3-hydroxy-decanoyl-ACP hydro-lyase, EC 4.2.1.0
   8-methyl-3-hydroxy-decanoyl-ACP => H2O + 8-methyl-trans-dec-2-enoyl-ACP  (cytosol)

135. 8-methyl-trans-dec-2-enoyl-ACP:NAD+ oxidoreductase (A-specific), EC 1.3.1.0
   NADH + H+ + 8-methyl-trans-dec-2-enoyl-ACP => NAD + 8-methyl-decanoyl-ACP  (cytosol)
   Genes: 1590_._347_._peg_._12

136. 8-methyl-decanoyl-ACP:malonyl-[acyl-carrier-protein] C-acyltransferase (decarboxylating), EC 2.3.1.0
   Malonyl-acyl-carrierprotein- + 8-methyl-decanoyl-ACP => CO2 + ACP + 10-methyl-3-oxo-dodecanoyl-ACP  (cytosol)
   Genes: (1590_._347_._peg_._1106 or 1590_._347_._peg_._22) and 1590_._347_._peg_._18

137. 10-methyl-3-oxo-dodecanoyl-ACP:NADP+ oxidoreductase, EC 1.1.1.0
   NADPH + H+ + 10-methyl-3-oxo-dodecanoyl-ACP => NADP + 10-methyl-3-hydroxy-dodecanoyl-ACP  (cytosol)

138. 10-methyl-3-hydroxy-dodecanoyl-ACP hydro-lyase, EC 4.2.1.0
   10-methyl-3-hydroxy-dodecanoyl-ACP => H2O + 10-methyl-trans-dodec-2-enoyl-ACP  (cytosol)

139. 10-methyl-trans-dodec-2-enoyl-ACP:NAD+ oxidoreductase (A-specific), EC 1.3.1.0
   NADH + H+ + 10-methyl-trans-dodec-2-enoyl-ACP => NAD + 10-methyl-dodecanoyl-ACP  (cytosol)
   Genes: 1590_._347_._peg_._12

140. 10-methyl-dodecanoyl-ACP:malonyl-[acyl-carrier-protein] C-acyltransferase (decarboxylating), EC 2.3.1.0
   Malonyl-acyl-carrierprotein- + 10-methyl-dodecanoyl-ACP => CO2 + ACP + 12-methyl-3-oxo-tetra-decanoyl-ACP  (cytosol)
   Genes: (1590_._347_._peg_._1106 or 1590_._347_._peg_._22) and 1590_._347_._peg_._18

141. 12-methyl-3-oxo-tetra-decanoyl-ACP:NADP+ oxidoreductase, EC 1.1.1.0
   NADPH + H+ + 12-methyl-3-oxo-tetra-decanoyl-ACP => NADP + 12-methyl-3-hydroxy-tetra-decanoyl-ACP  (cytosol)

142. 12-methyl-3-hydroxy-tetra-decanoyl-ACP hydro-lyase, EC 4.2.1.0
   12-methyl-3-hydroxy-tetra-decanoyl-ACP => H2O + 12-methyl-trans-tetra-dec-2-enoyl-ACP  (cytosol)